A KEGG organism pathway
Organism: Burkholderia mallei ATCC 23344 (Prokaryotes > Bacteria > Betaproteobacteria > Burkholderia)
Genes are placed on KEGG's reference pathway by orthology. The organism may not use every step.

[Reactions]
  trans,trans-Farnesyl diphosphate => Presqualene diphosphate. 2 trans,trans-Farnesyl diphosphate <=> Diphosphate + Presqualene diphosphate (R00702, EC 2.5.1.21). Catalysed by farnesyl-diphosphate farnesyltransferase: BMAA1840.
  Presqualene diphosphate => Squalene. Presqualene diphosphate + NADPH + H+ <=> Diphosphate + Squalene + NADP+ (R02872, EC 2.5.1.21). Catalysed by farnesyl-diphosphate farnesyltransferase: BMAA1840.
  Squalene <=> Diploptene (R07322, EC 5.4.99.17). Catalysed by squalene-hopene/tetraprenyl-beta-curcumene cyclase: shc (BMAA2100).
  Squalene => Diplopterol. Squalene + H2O <=> Diplopterol (R07323, EC 4.2.1.129). Catalysed by squalene-hopene/tetraprenyl-beta-curcumene cyclase: shc.

This pathway is Sesquiterpenoid and triterpenoid biosynthesis - Burkholderia mallei ATCC 23344.
KEGG pathway bma00909
Class: Metabolism > Metabolism of terpenoids and polyketides
